One subsystem of EMBL GEMs Helicobacter macacae MIT 99 5501, a genome-scale metabolic model of Helicobacter macacae MIT 99 5501: 11 reactions and 13 genes.
The model file names no subsystems; reactions are grouped by the subsystem or pathway that their identifiers have in BiGG, VMH, KEGG or MetaCyc, so a group may be only a fragment of its pathway.

- Ethanol + NADP+ <=> Acetaldehyde + H+ + NADPH in the cytosol. Alcohol dehydrogenase (ethanol, NADP) (EC 1.1.1.1, 1.1.1.184, 1.1.1.2), encoded by WP_023927593.1 or WP_034561933.1.
- D-Glycerate 2-phosphate <=> H2O + Phosphoenolpyruvate in the cytosol. Enolase (EC 4.2.1.11), encoded by WP_023928741.1.
- ADP + H+ + Phosphoenolpyruvate => ATP + Pyruvate in the cytosol. Pyruvate kinase (EC 2.7.1.40), encoded by WP_023927082.1.
- ATP + H2O + Pyruvate => AMP + 2 H+ + Phosphoenolpyruvate + Phosphate in the cytosol. Phosphoenolpyruvate synthase (EC 2.7.9.2), encoded by WP_023927815.1.
- D-Fructose 1,6-bisphosphate <=> Dihydroxyacetone phosphate + Glyceraldehyde 3-phosphate in the cytosol. Fructose-bisphosphate aldolase (EC 4.1.2.13), encoded by WP_023928190.1.
- Dihydroxyacetone phosphate <=> Glyceraldehyde 3-phosphate in the cytosol. Triose-phosphate isomerase (EC 5.3.1.1), encoded by WP_023927507.1.
- Glyceraldehyde 3-phosphate + NAD+ + Phosphate <=> 3-Phospho-D-glyceroyl phosphate + H+ + NADH in the cytosol. Glyceraldehyde-3-phosphate dehydrogenase (EC 1.2.1.59), encoded by WP_023926810.1 or WP_023928688.1.
- 3-Phospho-D-glycerate + ATP <=> 3-Phospho-D-glyceroyl phosphate + ADP in the cytosol. Phosphoglycerate kinase (EC 2.7.2.3), encoded by WP_023927806.1.
- D-Fructose 1,6-bisphosphate + H2O => D-Fructose 6-phosphate + Phosphate in the cytosol. Fructose-bisphosphatase (EC 3.1.3.11), encoded by WP_023928224.1.
- D-Glucose 6-phosphate <=> D-Fructose 6-phosphate in the cytosol. Glucose-6-phosphate isomerase (EC 5.3.1.9), encoded by WP_023926811.1.
- D-Glycerate 2-phosphate <=> 3-Phospho-D-glycerate in the cytosol. Phosphoglycerate mutase (EC 5.4.2.12), encoded by WP_023926863.1.

Genes: WP_023927593.1, WP_034561933.1, WP_023928741.1, WP_023928190.1, WP_023928224.1, WP_023926810.1, WP_023928688.1, WP_023926811.1, WP_023927806.1, WP_023926863.1, WP_023927815.1, WP_023927082.1, WP_023927507.1

Subsystem: Glycolysis / Gluconeogenesis